iCTH741 (maranasgroup/iCTH669): Alternate Carbon Metabolism
Organism: an organism or community that the file does not name
32 reactions and 33 genes.
The model file names no subsystems; reactions are grouped by the subsystem or pathway that their identifiers have in BiGG, VMH, KEGG or MetaCyc, so a group may be only a fragment of its pathway.

1. Cellobiose hydrolase, EC 3.2.1.21
   CELB_c + H2O_c -> 2 D Glucose c  (cytosol)
   Genes: CLO1313_RS05115_CDS_1 [CLO1313_RS05115] or CLO1313_RS10225_CDS_1 [CLO1313_RS10225] or CLO1313_RS04225_CDS_1 [CLO1313_RS04225]
   Rhea 30679, 30680, 30681, 30682; KEGG R00026; MetaNetX MNXR14507

2. Glycine transaminase, EC 2.6.1.4, 2.6.1.44
   2 Oxoglutarate c + Glycine_c <-> L Glutamate c + Glyoxalate_c  (cytosol)
   Genes: CLO1313_RS09935_CDS_1 [CLO1313_RS09935]
   KEGG R00372

3. Glycerol kinase, EC 2.7.1.30
   ATP_c + Glycerol_c -> ADP_c + Glycerol 3 phosphate c + H plus c  (cytosol)
   Genes: CLO1313_RS00380_CDS_1 [CLO1313_RS00380]
   Rhea 21644, 21645, 21646, 21647; KEGG R00847; MetaNetX MNXR2771

4. Xylulokinase, EC 2.7.1.7
   ATP_c + D Lyxulose c <-> ADP_c + H plus c + D Xylulose5 phosphate c  (cytosol)
   KEGG R01639

5. Glycerol-3-phosphate dehydrogenase (NADP), EC 1.1.1.94
   Glycerone phosphate c + H plus c + NADPH_c -> Glycerol 3 phosphate c + NADP_c  (cytosol)
   Genes: CLO1313_RS06065_CDS_1 [CLO1313_RS06065]
   Rhea 11096, 11097, 11098, 11099; KEGG R00844; MetaNetX MNXR2439

6. Aldehyde dehydrogenase (acetaldehyde, NADP), EC 1.2.1.4, 1.2.1.5
   Acetaldehyde_c + H2O_c + NADP_c -> Acetate_c + 2 H plus c + NADPH_c  (cytosol)
   Genes: CLO1313_RS14795_CDS_1 [CLO1313_RS14795]
   KEGG R00711

7. Hydroxypyruvate reductase (NADH), EC 1.1.1.26, 1.1.1.29, 1.1.1.81
   Glycerate_c + NAD_c <-> H plus c + Hydroxypyruvate_c + NADH_c  (cytosol)
   Genes: CLO1313_RS09880_CDS_1 [CLO1313_RS09880]
   KEGG R01388

8. 3,5-cyclic-nucleotide phosphodiesterase, EC 3.1.4.52
   cdiGMP_c + H2O_c <-> 5-Phosphoguanylyl(3->5)guanosine + H plus c  (cytosol)
   Genes: CLO1313_RS09170_CDS_1 [CLO1313_RS09170]
   KEGG R08991

9. Propane-1,2-diol:NADP+ 1-oxidoreductase, EC 1.1.1.55
   R 1 2 Propanediol c + NADP_c <-> H plus c + L Lactaldehyde c + NADPH_c  (cytosol)
   KEGG R02259

10. Hexokinase (D-fructose:ATP), EC 2.7.1.4
   ATP_c + D Fructose c -> ADP_c + D fructose 6 phosphate c + H plus c  (cytosol)
   Genes: CLO1313_RS09265_CDS_1 [CLO1313_RS09265]
   Rhea 16125, 16126, 16127, 16128; KEGG R00760, R00867, R03920; MetaNetX MNXR35952

11. Phosphopentomutase, EC 5.4.2.2, 5.4.2.7
   Ribose 1 phosphate c <-> ribose 5 phosphate c  (cytosol)
   Genes: CLO1313_RS05070_CDS_1 [CLO1313_RS05070] or CLO1313_RS07800_CDS_1 [CLO1313_RS07800]
   KEGG R01057; MetaNetX MNXR55844

12. Phosphomannomutase, EC 5.4.2.8
   D mannose 6 phosphate c <-> D Mannose1 phosphate c  (cytosol)
   Genes: CLO1313_RS05070_CDS_1 [CLO1313_RS05070] or CLO1313_RS05760_CDS_1 [CLO1313_RS05760] or CLO1313_RS13370_CDS_1 [CLO1313_RS13370]
   Rhea 11140, 11141, 11142, 11143; KEGG R01818; MetaNetX MNXR4351

13. N-acetylglucosamine-6-phosphate deacetylase, EC 3.5.1.25
   N Acetyl D glucosamine 6 phosphate c + H2O_c -> Acetate_c + D Glucosamine phosphate c  (cytosol)
   Genes: CLO1313_RS14490_CDS_1 [CLO1313_RS14490]
   Rhea 22936, 22937, 22938, 22939; KEGG R02059; MetaNetX MNXR542

14. Phosphopentomutase 2 (deoxyribose), EC 5.4.2.7
   deoxyribose 1 phosphate c <-> deoxyribose 5 phosphate c  (cytosol)
   Genes: CLO1313_RS07800_CDS_1 [CLO1313_RS07800]
   KEGG R02749; MetaNetX MNXR4396

15. Deoxyribose-phosphate aldolase, EC 4.1.2.4
   deoxyribose 5 phosphate c -> Acetaldehyde_c + Glyceraldehyde3 phosphate c  (cytosol)
   Genes: CLO1313_RS11920_CDS_1 [CLO1313_RS11920] or CLO1313_RS13275_CDS_1 [CLO1313_RS13275] or CLO1313_RS13340_CDS_1 [CLO1313_RS13340]
   KEGG R01066; MetaNetX MNXR1794 Closed in the default model.

16. Aldehyde dehydrogenase (acetaldehyde, NAD), EC 1.2.1.3, 1.2.1.5
   Acetaldehyde_c + H2O_c + NAD_c -> Acetate_c + 2 H plus c + NADH_c  (cytosol)
   Genes: CLO1313_RS14795_CDS_1 [CLO1313_RS14795]
   KEGG R00710

17. Phosphofructokinase (tagatose, ATP), EC 2.7.1.11, 2.7.1.56, 2.7.1.144
   ATP_c + D Tagatose 6 phosphate c -> ADP_c + H plus c + D Tagatose 1 6 biphosphate c  (cytosol)
   Genes: CLO1313_RS05090_CDS_1 [CLO1313_RS05090] or CLO1313_RS09485_CDS_1 [CLO1313_RS09485] or CLO1313_RS13340_CDS_1 [CLO1313_RS13340]
   Rhea 12420, 12421, 12422, 12423; KEGG R03236; MetaNetX MNXR4173

18. Tagatose-bisphosphate aldolase, EC 4.1.2.40
   D Tagatose 1 6 biphosphate c -> Glycerone phosphate c + Glyceraldehyde3 phosphate c  (cytosol)
   Genes: CLO1313_RS09480_CDS_1 [CLO1313_RS09480]
   KEGG R01069

19. B-galactosidase, EC 3.2.1.23, 3.2.1.108
   H2O_c + LACT_c -> Galactose_c + D Glucose c  (cytosol)
   Genes: CLO1313_RS14535_CDS_1 [CLO1313_RS14535]
   KEGG R06114

20. Phosphoglucomutase, EC 5.4.2.2, 5.4.2.5
   Glucose 1 phosphate c <-> D glucose 6 phosphate c  (cytosol)
   Genes: CLO1313_RS05070_CDS_1 [CLO1313_RS05070]
   KEGG R08639; MetaNetX MNXR53829

21. Aldehyde dehydrogenase (phenylacetaldehyde, NAD), EC 1.2.1.5, 1.2.1.39
   H2O_c + NAD_c + alpha Tolualdehyde c -> H plus c + NADH_c + PACT_c  (cytosol)
   KEGG R02536

22. Phenylacetate-CoA ligase, EC 6.2.1.30
   ATP_c + CoA_c + PACT_c -> AMP_c + 2 H plus c + Phenylacetyl CoA c + PPi_c  (cytosol)
   Genes: CLO1313_RS08140_CDS_1 [CLO1313_RS08140] or CLO1313_RS01925_CDS_1 [CLO1313_RS01925]
   Rhea 20956, 20957, 20958, 20959; KEGG R02539; MetaNetX MNXR4073

23. Propionate kinase reverse direction, EC 6.2.1.1, 6.2.1.17
   ATP_c + Propionate_c <-> Propionyladenylate + PPi_c  (cytosol)
   Genes: CLO1313_RS06035_CDS_1 [CLO1313_RS06035] or CLO1313_RS08515_CDS_1 [CLO1313_RS08515]
   KEGG R01354; MetaNetX MNXR5887

24. L-fuculokinase, EC 2.7.1.51
   ATP_c + L Fucose c -> ADP_c + L Fuculose1 phosphate c + H plus c  (cytosol)
   KEGG R03241

25. L-fuculose 1-phosphate aldolase, EC 4.1.2.17
   L Fuculose1 phosphate c -> Glycerone phosphate c + L Lactaldehyde c  (cytosol)
   Genes: CLO1313_RS09650_CDS_1 [CLO1313_RS09650]
   Rhea 12933, 12934, 12935, 12936; KEGG R02262; MetaNetX MNXR2194

26. Methylmalonyl-CoA decarboxylase (Sodium), EC 4.1.1.41
   H plus e [extracellular space] + D methylmalonyl CoA c [cytosol] -> CO2_c [cytosol] + Propionyl CoA c [cytosol]
   Genes: CLO1313_RS08660_CDS_1 [CLO1313_RS08660]
   KEGG R00923

27. Phosphate acetyltransferase, EC 2.3.1.8
   Phosphate_c + Propionyl CoA c -> CoA_c + Propionyl phosphate c  (cytosol)
   Genes: CLO1313_RS06030_CDS_1 [CLO1313_RS06030] or CLO1313_RS06500_CDS_1 [CLO1313_RS06500]
   Rhea 28046, 28047, 28048, 28049; KEGG R00921; MetaNetX MNXR4501

28. 2-Oxobutanoate formate lyase, EC 2.3.1.54
   2 Oxobutyrate c + CoA_c -> Formate_c + Propionyl CoA c  (cytosol)
   Genes: CLO1313_RS08685_CDS_1 [CLO1313_RS08685]
   Rhea 28054, 28055, 28056, 28057; KEGG R06987; MetaNetX MNXR3938

29. 2-methylcitrate synthase, EC 2.3.3.5
   H2O_c + Oxaloacetate_c + Propionyl CoA c -> 2 Methylcitrate c + CoA_c + H plus c  (cytosol)
   Genes: CLO1313_RS02945_CDS_1 [CLO1313_RS02945]
   KEGG R00931

30. 3-methyl-2-oxobutanoate dehydrogenase (ferredoxin), EC 1.2.7.7
   3 Methyl 2 oxobutanoate c + CoA_c + 2 Oxidizedferredoxin_c -> CO2_c + 2 Reducedferredoxin_c + H plus c + Isobutyryl CoA c  (cytosol)
   Genes: CLO1313_RS06860_CDS_1 [CLO1313_RS06860]
   KEGG R07160

31. 4-methyl-2-oxopentaoate dehydrogenase (ferredoxin), EC 1.2.7.7
   4MOP_c + CoA_c + 2 Oxidizedferredoxin_c -> CO2_c + 2 Reducedferredoxin_c + H plus c + Isovaleryl CoA c  (cytosol)
   Genes: CLO1313_RS06860_CDS_1 [CLO1313_RS06860]
   KEGG R08566

32. 3-methyl-2-oxobutanoate dehydrogenase (ferredoxin), EC 1.2.7.7
   3MOP_c + CoA_c + 2 Oxidizedferredoxin_c -> 2 Methylbutyryl CoA c + CO2_c + 2 Reducedferredoxin_c + H plus c  (cytosol)
   Genes: CLO1313_RS06860_CDS_1 [CLO1313_RS06860]
   KEGG R08567